One subsystem of model_red (coltonlloyd/OptAux), a genome-scale metabolic model of Escherichia coli str. K-12 substr. MG1655: 98 reactions and 71 genes.

- 2 Aerobactin + FADH2 → 2 Fe2+ + 2 Aerobactin minus Fe3 + 2 H+ + FAD in the cytosol. Aerobactin reductase, no gene assigned.
- Aerobactin minus Fe3 [cytosol] + H+ [periplasm] → H+ [cytosol] + Aerobactin minus Fe3 [periplasm]. Aerobactin secretion (to periplasm), no gene assigned.
- Fe2+ [cytosol] + H+ [periplasm] → Fe2+ [periplasm] + H+ [cytosol]. Iron (Fe+2) transport out via proton antiport (periplasm), encoded by fieF.
- H2O [cytosol] + Fe2+ [periplasm] + ATP [cytosol] → Fe2+ [cytosol] + H+ [cytosol] + ADP [cytosol] + Phosphate [cytosol]. Iron (II) transport via ABC system (periplasm), encoded by feoB.
- Fe2+ [periplasm] + H+ [periplasm] → Fe2+ [cytosol] + H+ [cytosol]. Iron (II) transport in via proton symport (periplasm), encoded by mntH.
- Fe2+ [periplasm] → Fe2+ [cytosol]. Iron (+2) transport in via permease (no H+), encoded by zupT.
- O2 + 4 Fe2+ + 4 H+ → 2 H2O + 4 Fe3+ in the periplasm. Ferroxidase (EC 1.16.3.1), encoded by cueO.
- H2O [cytosol] + ATP [cytosol] + Fe3+ [periplasm] → Fe3+ [cytosol] + H+ [cytosol] + ADP [cytosol] + Phosphate [cytosol]. Iron (III) transport via ABC system (periplasm to cytoplasm) (EC 3.6.3.30), no gene assigned.
- 2 Aerobactin + Reduced FMN → 2 Fe2+ + 2 Aerobactin minus Fe3 + FMN + 2 H+ in the cytosol. Aerobactin reductase, no gene assigned.
- Reduced riboflavin + 2 Aerobactin → 2 Fe2+ + 2 Aerobactin minus Fe3 + 2 H+ + Riboflavin in the cytosol. Aerobactin reductase, no gene assigned.
- Aerobactin minus Fe3 + Fe3+ → Aerobactin in the extracellular space. Aerobactin Fe-loading reaction (spontaneous), spontaneous (no gene).
- H+ [periplasm] + Calcium [cytosol] → H+ [cytosol] + Calcium [periplasm]. Calcium (Ca+2) transport out via proton antiport (periplasm), encoded by chaA.
- Sodium [periplasm] + Calcium [cytosol] ⇌ Sodium [cytosol] + Calcium [periplasm]. Calcium / sodium antiporter (1:1), encoded by yrbG.
- 2 Chloride [periplasm] + H+ [cytosol] → H+ [periplasm] + 2 Chloride [cytosol]. Chloride transport out via proton antiport (2:1) (periplasm), encoded by clcA or clcB.
- 2 Coprogen + FADH2 → 2 Fe2+ + 2 H+ + 2 Coprogen unloaded (no Fe(III)) + FAD in the cytosol. Coprogen(Fe(III)) reductase, no gene assigned.
- Coprogen unloaded (no Fe(III)) [cytosol] + H+ [periplasm] → Coprogen unloaded (no Fe(III)) [periplasm] + H+ [cytosol]. Coprogen unloaded secretion, no gene assigned.
- Coprogen unloaded (no Fe(III)) [periplasm] + H+ [periplasm] → H+ [cytosol] + Coprogen unloaded (no Fe(III)) [extracellular space]. Coprogen unloaded secretion (extracellular), no gene assigned.
- Coprogen unloaded (no Fe(III)) + Fe3+ → Coprogen in the extracellular space. Coprogen Fe-loading reaction (spontaneaous), spontaneous (no gene).
- 2 Coprogen + Reduced FMN → 2 Fe2+ + FMN + 2 H+ + 2 Coprogen unloaded (no Fe(III)) in the cytosol. Coprogen(Fe(III)) reductase, no gene assigned.
- Reduced riboflavin + 2 Coprogen → 2 Fe2+ + 2 H+ + 2 Coprogen unloaded (no Fe(III)) + Riboflavin in the cytosol. Coprogen(Fe(III)) reductase, no gene assigned.
- O2 + 4 H+ + 4 Cu+ → 2 H2O + 4 Cu2+ in the periplasm. Cuprous Oxidase (Cu+1) (EC 1.16.3), encoded by cueO.
- Cu2+ [periplasm] → Cu2+ [cytosol]. Copper transport in via permease (no H+), encoded by zupT.
- Cu2+ [cytosol] + H2O [cytosol] + ATP [cytosol] → Cu2+ [periplasm] + H+ [cytosol] + ADP [cytosol] + Phosphate [cytosol]. Copper (Cu+2) ABC transporter (periplasm) (EC 3.6.3, 3.6.3.4), encoded by zntA.
- Hydrogen cyanide + Thiosulfate → Sulfite + Thiocyanate + H+ in the periplasm. Cyanide sulfurtransferase (periplasmic) (EC 2.8.1.1), encoded by pspE.
- Isethionic acid + O2 + Reduced FMN → H2O + Sulfite + FMN + H+ + Glycolaldehyde in the cytosol. FMNH2-dependent monooxygenase (EC 1.14.14.5), encoded by ssuD.
- O2 + Methanesulfonate + Reduced FMN → H2O + Sulfite + Formaldehyde + FMN + H+ in the cytosol. FMNH2-dependent monooxygenase (methanesulfonate) (EC 1.14.14.34, 1.14.14.5, 1.14.14.), encoded by ssuD.
- O2 + Ethanesulfonate + Reduced FMN → H2O + Acetaldehyde + Sulfite + FMN + H+ in the cytosol. FMNH2-dependent monooxygenase (ethanesulfonate), encoded by ssuD.
- O2 + Butanesulfonate + Reduced FMN → H2O + Butanal + Sulfite + FMN + H+ in the cytosol. FMNH2-dependent monooxygenase (butanesulfonate) (EC 1.14.14.5), encoded by ssuD.
- Reduced FMN + O2 + Sulfoacetate → H2O + Sulfite + FMN + H+ + Glyoxylate in the cytosol. FMNH2-dependent monooxygenase (sulfoacetate), encoded by ssuD.
- H2O [cytosol] + ATP [cytosol] + Fe(III)dicitrate [periplasm] → 2 Citrate [cytosol] + Fe3+ [cytosol] + H+ [cytosol] + ADP [cytosol] + Phosphate [cytosol]. Iron transport from ferric-dicitrate via ABC system (periplasm), encoded by fecB and fecC and fecD and fecE.
- H2O [cytosol] + ATP [cytosol] + Ferric 2,3-dihydroxybenzoylserine [periplasm] → Ferric 2,3-dihydroxybenzoylserine [cytosol] + H+ [cytosol] + ADP [cytosol] + Phosphate [cytosol]. Ferric 2,3-dihydroxybenzoylserine transport via ABC system (periplasm), encoded by fepB and fepC and fepD and fepG.
- Ferric 2,3-dihydroxybenzoylserine → Fe3+ + 2,3-dihydroxybenzoylserine in the cytosol. Release of Fe(III) from ferric 2,3-dihydroxybenzoylserine, no gene assigned.
- H2O [cytosol] + ATP [cytosol] + Fe(III)hydroxamate [periplasm] → Fe(III)hydroxamate [cytosol] + H+ [cytosol] + ADP [cytosol] + Phosphate [cytosol]. Ferric-dicitrate transport via ABC system (periplasm), encoded by fhuB and fhuC and fhuD.
- 2 Fe(III)hydroxamate + FADH2 → 2 Fe2+ + 2 Fe(III)hydoxamate, unloaded + 2 H+ + FAD in the cytosol. Fe(III)hydroxamate reductase, no gene assigned.
- Fe(III)hydoxamate, unloaded [cytosol] + H+ [periplasm] → Fe(III)hydoxamate, unloaded [periplasm] + H+ [cytosol]. Fe(III)hydroxamate unloaded secretion, no gene assigned.
- Fe(III)hydoxamate, unloaded [periplasm] + H+ [periplasm] → Fe(III)hydoxamate, unloaded [extracellular space] + H+ [cytosol]. Fe(III)hydroxamate unloaded secretion (extracellular), no gene assigned.
- Fe3+ + Fe(III)hydoxamate, unloaded → Fe(III)hydroxamate in the extracellular space. Fe(III) hydroxamate Fe-loading reaction (spontaneaous), spontaneous (no gene).
- Reduced FMN + 2 Fe(III)hydroxamate → 2 Fe2+ + 2 Fe(III)hydoxamate, unloaded + FMN + 2 H+ in the cytosol. Fe(III)hydroxamate reductase, no gene assigned.
- Reduced riboflavin + 2 Fe(III)hydroxamate → 2 Fe2+ + 2 Fe(III)hydoxamate, unloaded + 2 H+ + Riboflavin in the cytosol. Fe(III)hydroxamate reductase, no gene assigned.
- H2O [cytosol] + ATP [cytosol] + Ferrichrome [periplasm] → Ferrichrome [cytosol] + H+ [cytosol] + ADP [cytosol] + Phosphate [cytosol]. Ferrichrome transport via ABC system (periplasm) (EC 3.6.3.34), encoded by fhuB and fhuC and fhuD.
- 2 Ferrichrome + FADH2 → 2 Fe2+ + 2 H+ + FAD + 2 Ferrichrome minus Fe(III) in the cytosol. Ferrichrome reductase, no gene assigned.
- H+ [periplasm] + Ferrichrome minus Fe(III) [cytosol] → Ferrichrome minus Fe(III) [periplasm] + H+ [cytosol]. Ferrichrome (minus Fe) secretion (to periplasm), no gene assigned.
- Ferrichrome minus Fe(III) [periplasm] + H+ [periplasm] → Ferrichrome minus Fe(III) [extracellular space] + H+ [cytosol]. Ferrichrome (minus Fe) secretion (to extracellular), no gene assigned.
- Ferrichrome minus Fe(III) + Fe3+ → Ferrichrome in the extracellular space. Ferrichrome Fe(III)-loading reaction (spontaneous), spontaneous (no gene).
- 2 Ferrichrome + Reduced FMN → 2 Fe2+ + FMN + 2 H+ + 2 Ferrichrome minus Fe(III) in the cytosol. Ferrichrome reductase, no gene assigned.
- Reduced riboflavin + 2 Ferrichrome → 2 Fe2+ + 2 Ferrichrome minus Fe(III) + Riboflavin + 2 H+ in the cytosol. Ferrichrome reductase, no gene assigned.
- H2O [cytosol] + ATP [cytosol] + Fe-enterobactin [periplasm] → H+ [cytosol] + ADP [cytosol] + Phosphate [cytosol] + Fe-enterobactin [cytosol]. Fe-enterobactin transport via ABC system (periplasm) (EC 3.6.3.34), encoded by fepB and fepC and fepD and fepG.
- 3 H2O + Fe-enterobactin → Fe3+ + 3 H+ + 3 2,3-dihydroxybenzoylserine in the cytosol. Enterochelin Esterase (Fe containing), encoded by fes.
- FADH2 + 2 Fe-enterobactin → 2 Fe2+ + 2 H+ + FAD + 2 Enterochelin in the cytosol. Fe-enterobactin reduction (Fe(III)-unloading), no gene assigned.
- 3 H2O + Enterochelin → 3 H+ + 3 2,3-dihydroxybenzoylserine in the cytosol. Enterochelin Esterase (EC 3.1.1), encoded by fes.
- Reduced FMN + 2 Fe-enterobactin → 2 Fe2+ + FMN + 2 H+ + 2 Enterochelin in the cytosol. Fe-enterobactin reduction (Fe(III)-unloading), no gene assigned.
- Reduced riboflavin + 2 Fe-enterobactin → 2 Fe2+ + 2 H+ + Riboflavin + 2 Enterochelin in the cytosol. Fe-enterobactin reduction (Fe(III)-unloading), no gene assigned.
- Enterochelin [periplasm] + H+ [periplasm] → Enterochelin [extracellular space] + H+ [cytosol]. Enterochelin transport (secretion periplasm), encoded by tolC.
- Enterochelin + Fe3+ → Fe-enterobactin in the extracellular space. Enterobactin Fe(III) binding (spontaneous), spontaneous (no gene).
- H2O [cytosol] + ATP [cytosol] + Ferroxamine [periplasm] → Ferroxamine [cytosol] + H+ [cytosol] + ADP [cytosol] + Phosphate [cytosol]. Ferroxamine transport via ABC system (periplasm), encoded by fhuB and fhuC and fhuD.
- 2 Ferroxamine + FADH2 → 2 Fe2+ + 2 H+ + 2 Ferroxamine minus Fe(3) + FAD in the cytosol. Ferroxamine reductase, encoded by fhuF.
- Ferroxamine minus Fe(3) [cytosol] + H+ [periplasm] → Ferroxamine minus Fe(3) [periplasm] + H+ [cytosol]. Ferroxamine (minus Fe3) secretion (to periplasm), no gene assigned.
- Ferroxamine minus Fe(3) [periplasm] + H+ [periplasm] → Ferroxamine minus Fe(3) [extracellular space] + H+ [cytosol]. Ferroxamine (minus Fe3) secretion (to extracellular), no gene assigned.
- Ferroxamine minus Fe(3) + Fe3+ → Ferroxamine in the extracellular space. Ferroxamine Fe3-loading reaction (spontaneous), spontaneous (no gene).
- 2 Ferroxamine + Reduced FMN → 2 Fe2+ + FMN + 2 H+ + 2 Ferroxamine minus Fe(3) in the cytosol. Ferroxamine reductase, encoded by fhuF.
- Reduced riboflavin + 2 Ferroxamine → 2 Fe2+ + 2 H+ + 2 Ferroxamine minus Fe(3) + Riboflavin in the cytosol. Ferroxamine reductase, encoded by fhuF.
- 2 O2 + Hydrogen sulfide → 2 H+ + Sulfate in the cytosol. Hydrogen sulfide oxidation, no gene assigned.
- 2 H+ [cytosol] + Magnesium [periplasm] ⇌ 2 H+ [periplasm] + Magnesium [cytosol]. Magnesium (Mg+2) transport in/out via proton antiport (periplasm), no gene assigned.
- Magnesium [periplasm] → Magnesium [cytosol]. Magnesium (+2) transport in via diffusion, encoded by corA.
- H2O [cytosol] + ATP [cytosol] + Magnesium [periplasm] → H+ [cytosol] + ADP [cytosol] + Phosphate [cytosol] + Magnesium [cytosol]. Magnesium (Mg+2) ABC transporter (ubtake, periplasm) (EC 3.6.3.2), encoded by mgtA.
- H2O [cytosol] + ATP [cytosol] + Molybdate [periplasm] → Molybdate [cytosol] + H+ [cytosol] + ADP [cytosol] + Phosphate [cytosol]. Molybdate transport via ABC system (periplasm) (EC 3.6.3.29), encoded by (modA and modB and modC) or (cysA and cysU and cysW and sbp) or (cysA and cysP and cysU and cysW).
- Nitrous oxide [periplasm] ⇌ Nitrous oxide [cytosol]. Nitrious oxide transport (diffusion), spontaneous (no gene).
- 2 Sodium [cytosol] + 3 H+ [periplasm] → 2 Sodium [periplasm] + 3 H+ [cytosol]. Sodium proton antiporter (H:NA is 1.5) (periplasm), encoded by nhaB.
- Sodium [cytosol] + 2 H+ [periplasm] → Sodium [periplasm] + 2 H+ [cytosol]. Sodium proton antiporter (H:NA is 2) (periplasm), encoded by nhaA.
- Sodium [cytosol] + H+ [periplasm] → Sodium [periplasm] + H+ [cytosol]. Sodium transport out via proton antiport (cytoplasm to periplasm), encoded by mdfA or chaA.
- Ammonium [periplasm] ⇌ Ammonium [cytosol]. Ammonia reversible transport (periplasm), encoded by amtB (can also be spontaneous).
- Nitric oxide [periplasm] ⇌ Nitric oxide [cytosol]. NO transport (diffusion), spontaneous (no gene).
- O2 [periplasm] ⇌ O2 [cytosol]. O2 transport via diffusion (periplasm), spontaneous (no gene).
- Phosphate [periplasm] + H+ [periplasm] ⇌ Phosphate [cytosol] + H+ [cytosol]. Phosphate reversible transport via symport (periplasm), encoded by pitB or pitA.
- H2O [cytosol] + ATP [cytosol] + Phosphate [periplasm] → H+ [cytosol] + ADP [cytosol] + 2 Phosphate [cytosol]. Phosphate transport via ABC system (uptake, periplasm) (EC 3.6.3.27), encoded by pstA and pstB and pstC and pstS.
- Sulfate [periplasm] + H+ [periplasm] → Sulfate [cytosol] + H+ [cytosol]. Sulfate transport in via proton symport (periplasm to cytoplasm), encoded by dauA.
- Sulfate [periplasm] + ATP [cytosol] + H2O [cytosol] → Sulfate [cytosol] + H+ [cytosol] + ADP [cytosol] + Phosphate [cytosol]. Sulfate transport via ABC system (periplasm) (EC 3.6.3.25), encoded by (cysA and cysP and cysU and cysW) or (modA and modB and modC) or (cysA and cysU and cysW and sbp).
- H2O [cytosol] + ATP [cytosol] + Cadmium [cytosol] → Cadmium [periplasm] + ADP [cytosol] + Phosphate [cytosol] + H+ [cytosol]. Cadmium (Cd+2) ABC transporter (periplasm) (EC 3.6.3.3, 3.6.3.46), encoded by zntA.
- Cadmium [periplasm] → Cadmium [cytosol]. Cadmium (+2) transport in via permease (no H+), encoded by zupT.
- H+ [periplasm] + Cadmium [cytosol] → H+ [cytosol] + Cadmium [periplasm]. Cadmium (Cd+2) transport out via proton antiport (periplasm), encoded by fieF or zitB.
- H2O [cytosol] + ATP [cytosol] + Co2+ [cytosol] → H+ [cytosol] + ADP [cytosol] + Phosphate [cytosol] + Co2+ [periplasm]. Cobalt (Co+2) ABC transporter (periplasm), encoded by zntA.
- Co2+ [periplasm] → Co2+ [cytosol]. Cobalt transport in via permease (no H+), encoded by zupT or corA.
- H+ [periplasm] + Co2+ [cytosol] → H+ [cytosol] + Co2+ [periplasm]. Cobalt (Co+2) transport out via proton antiport (periplasm), encoded by zitB or fieF.
- H2O [cytosol] + ATP [cytosol] + Potassium [periplasm] → H+ [cytosol] + ADP [cytosol] + Potassium [cytosol] + Phosphate [cytosol]. Potassium ABC transporter (periplasm) (EC 3.6.3.10, 3.6.3.12), encoded by (kdpA and kdpB and kdpC) or (kdpA and kdpB and kdpC and kdpF).
- Potassium [cytosol] + H+ [periplasm] → Potassium [periplasm] + H+ [cytosol]. Potassium transport out via proton antiport (periplasm), encoded by chaA or mdfA or kefB or kefC.
- Potassium [periplasm] + H+ [periplasm] → Potassium [cytosol] + H+ [cytosol]. Potassium transport in via proton symport (periplasm), encoded by (sapD and trkA and trkH) or kch or (sapD and trkA and trkG) or kup.
- Mn2+ [cytosol] + H+ [periplasm] → Mn2+ [periplasm] + H+ [cytosol]. Manganese (Mn+2) transport out via proton antiport (periplasm), encoded by fieF or zitB.
- Mn2+ [periplasm] → Mn2+ [cytosol]. Manganese transport in via permease (no H+), encoded by zupT.
- H2O [cytosol] + ATP [cytosol] + Nickel [cytosol] → H+ [cytosol] + ADP [cytosol] + Phosphate [cytosol] + Nickel [periplasm]. Nickle (Ni+2) ABC transporter (periplasm) (EC 3.6.3.24), encoded by zntA.
- Nickel [periplasm] → Nickel [cytosol]. Nickel (+2) transport in via permease (no H+), encoded by corA.
- Nickel [cytosol] + H+ [periplasm] → H+ [cytosol] + Nickel [periplasm]. Nickle (Ni+2) transport out via proton antiport (periplasm), encoded by fieF or zitB.
- H2O [cytosol] + ATP [cytosol] + Nickel [periplasm] → Nickel [cytosol] + H+ [cytosol] + ADP [cytosol] + Phosphate [cytosol]. Nickel transport via ABC system (uptake, periplasm) (EC 3.6.3.24), encoded by (nikA and nikB and nikC and nikD and nikE) or mgtA.
- H+ [periplasm] + Nitrite [periplasm] ⇌ Nitrite [cytosol] + H+ [cytosol]. Nitrite transport in via proton symport, reversible (periplasm), encoded by nirC or narK.
- Nitrate [periplasm] + Nitrite [cytosol] → Nitrite [periplasm] + Nitrate [cytosol]. Nitrate transport in via nitrite antiport (periplasm), encoded by narK or narU.
- H2O [cytosol] + ATP [cytosol] + Zinc [cytosol] → Zinc [periplasm] + H+ [cytosol] + ADP [cytosol] + Phosphate [cytosol]. Zinc (Zn+2) ABC transporter, efflux (periplasm) (EC 3.6.3.5), encoded by zntA.
- Zinc [periplasm] → Zinc [cytosol]. Zinc transport in via permease (no H+), encoded by zupT.
- H+ [periplasm] + Zinc [cytosol] → Zinc [periplasm] + H+ [cytosol]. Zinc (Zn+2) transport out via proton antiport (periplasm), encoded by fieF or zitB.
- H2O [cytosol] + ATP [cytosol] + Zinc [periplasm] → H+ [cytosol] + ADP [cytosol] + Phosphate [cytosol] + Zinc [cytosol]. Zinc (Zn+2) transport via ABC system (periplasm) (EC 3.6.3.5), encoded by znuA and znuB and znuC.

Subsystem: Inorganic Ion Transport and Metabolism